One subsystem of model_delbrueckii (saranicolesousa/S4WC), a genome-scale metabolic model of an organism or community that the file does not name: 27 reactions and 24 genes.
The model file names no subsystems; reactions are grouped by the subsystem or pathway that their identifiers have in BiGG, VMH, KEGG or MetaCyc, so a group may be only a fragment of its pathway.

- glycerone phosphate + H+ + NADH(2-) -> sn-glycerol 3-phosphate(2-) + NAD(1-) in the cytosol. sn-Glycerol-3-phosphate:NAD+ 2-oxidoreductase (1.1.1.8|1.1.1.94), encoded by CCE92496.
- 1,2-diacyl-sn-glycerol + CTP(4-) -> CDP(3-) + H+ + phosphatidate in the cytosol. CTP:1.2-diacyl-sn-glycerol 3-phosphotransferase (2.7.1.174), encoded by CCE92233 or CCE91559.
- CTP(4-) + H+ + phosphatidate -> CDP-diacylglycerol(2-) + diphosphate(3-) in the cytosol. CTP:phosphatidate cytidyltransferase (2.7.7.41), encoded by CCE91978.
- CTP(4-) + O-phosphonatoethanaminium(1-) + H+ -> CDP-ethanolamine(1-) + diphosphate(3-) in the cytosol. CTP:ethanolamine-phosphate cytidylyltransferase (2.7.7.14), encoded by CCE91891.
- 1,2-diacyl-sn-glycerol + CDP-ethanolamine(1-) -> CMP(2-) + H+ + phosphatidylethanolamine zwitterion in the cytosol. CDPethanolamine:1.2-diacylglycerol ethanolaminephosphotransferase (2.7.8.1), encoded by CCE90629.
- S-adenosyl-L-methionine zwitterion + phosphatidylethanolamine zwitterion <-> S-adenosyl-L-homocysteine zwitterion + 2 H+ + phosphatidyl-N-methylethanolamine in the cytosol. S-adenosyl-L-methionine:phosphatidylethanolamine N-methyltransferase (2.1.1.17), encoded by CCE93099.
- S-adenosyl-L-methionine zwitterion + phosphatidyl-N-methylethanolamine <-> S-adenosyl-L-homocysteine zwitterion + 2 H+ + phosphatidyl-N,N-dimethylethanolamine in the cytosol. S-adenosyl-L-methionine:phosphatidyl-N-methylethanolamine N-methyltransferase (2.1.1.16|2.1.1.71), encoded by CCE92846.
- S-adenosyl-L-methionine zwitterion + phosphatidyl-N,N-dimethylethanolamine <-> S-adenosyl-L-homocysteine zwitterion + H+ + 1,2-diacyl-sn-glycero-3-phosphocholine in the cytosol. S-adenosyl-L-methionine:phosphatidyl-N-dimethylethanolamine N-methyltransferase (2.1.1.16|2.1.1.71), encoded by CCE92846.
- H2O + 1,2-diacyl-sn-glycero-3-phosphocholine -> 1-O-acyl-sn-glycero-3-phosphocholine(1+) + fatty acid in the cytosol. phosphatidylcholine 2-acylhydrolase (3.1.1.4), encoded by CCE90361.
- 1-O-acyl-sn-glycero-3-phosphocholine(1+) + acyl-CoA -> coenzyme A(4-) + H+ + 1,2-diacyl-sn-glycero-3-phosphocholine in the cytosol. Acyl-CoA:1-acyl-sn-glycero-3-phosphocholine O-acyltransferase (2.3.1.23), encoded by CCE93772.
- phosphatidylethanolamine zwitterion + coenzyme A(4-) -> 1-acyl-sn-glycero-3-phosphoethanolamine + acyl-CoA + 2 H+ in the cytosol. Acyl-CoA:1-acyl-sn-glycero-3-phosphoethanolamine O-acyltransferase (2.3.1.23), encoded by CCE93772.
- 1-acyl-sn-glycero-3-phosphoethanolamine + H2O -> fatty acid + sn-glycero-3-phosphoethanolamine zwitterion in the cytosol. 1-Acyl-sn-glycero-3-phosphoethanolamine aldehydohydrolase (3.1.1.5), encoded by CCE91684.
- sn-glycero-3-phosphoethanolamine zwitterion + H2O -> ethanolaminium(1+) + sn-glycerol 3-phosphate(2-) + H+ in the cytosol. sn-Glycero-3-phosphoethanolamine glycerophosphohydrolase (3.1.4.2|3.1.4.46), encoded by CCE89876.
- acyl-CoA + glycerone phosphate -> 1-acylglycerone 3-phosphate + coenzyme A(4-) in the cytosol. Acyl-CoA:glycerone-phosphate O-acyltransferase (2.3.1.42), encoded by CCE90404 or CCE93062.
- 1-acylglycerone 3-phosphate + NADPH(4-) -> 1-acyl-sn-glycerol 3-phosphate + NADP(3-) in the cytosol. 1-acylglycerone phosphate reductase (1.1.1.101), encoded by CCE92271 or CCE91344.
- H2O + 1,2-diacyl-sn-glycero-3-phosphocholine -> choline + phosphatidate + 2 H+ in the cytosol. phosphatidylcholine phosphatidohydrolase (3.1.4.4), encoded by CCE91711.
- ATP(4-) + choline -> ADP(3-) + choline phosphate(1-) + H+ in the cytosol. ATP:choline phosphotransferase (2.7.1.32), encoded by CCE93264.
- choline phosphate(1-) + CTP(4-) + H+ -> CDP-choline(1-) + diphosphate(3-) in the cytosol. CTP:choline-phosphate cytidylyltransferase (2.7.7.15), encoded by CCE92735.
- 1-O-acyl-sn-glycero-3-phosphocholine(1+) + H2O -> fatty acid + sn-glycero-3-phosphocholine + H+ in the cytosol. 1-Acyl-sn-glycero-3-phosphocholine acylhydrolase (3.1.1.5), encoded by CCE91684.
- sn-glycero-3-phosphocholine + H2O -> choline + sn-glycerol 3-phosphate(2-) + H+ in the cytosol. sn-Glycero-3-phosphocholine glycerophosphohydrolase (3.1.4.2|3.1.4.46), encoded by CCE89876.
- phosphatidylethanolamine zwitterion + holo-[acp] -> 2-acyl-sn-glycero-3-phosphoethanolamine + acyl-carrier protein in the cytosol. 2-Acyl-sn-glycero-3-phosphoethanolamine O-acyltransferase (2.3.1.40), encoded by CCE90973.
- 2-acyl-sn-glycero-3-phosphoethanolamine + H2O -> fatty acid + sn-glycero-3-phosphoethanolamine zwitterion in the cytosol. L-2-Lysophosphatidylethanolamine aldehydohydrolase (3.1.1.5), encoded by CCE91684.
- phosphatidylethanolamine zwitterion + H2O -> 1-acyl-sn-glycero-3-phosphoethanolamine + fatty acid in the cytosol. phosphatidylethanolamine 2-acylhydrolase (3.1.1.4), encoded by CCE90361.
- CTP(4-) + H+ + phosphatidate -> CDP-diacylglycerol(2-) + diphosphate(3-) in the mitochondrion. CTP:phosphatidate cytidyltransferase (2.7.7.41), encoded by CCE91978.
- CDP-diacylglycerol(2-) + sn-glycerol 3-phosphate(2-) -> CMP(2-) + 1-(3-sn-phosphatidyl)-sn-glycerol 3-phosphate + H+ in the mitochondrion. CDP-diacylglycerol:sn-glycerol-3-phosphate 3-phosphatidyltransferase (2.7.8.5), encoded by CCE90720.
- H2O + 1-(3-sn-phosphatidyl)-sn-glycerol 3-phosphate -> phosphatidylglycerol(1-) + phosphate in the mitochondrion. Phosphatidylglycerophosphate phosphohydrolase (3.1.3.27), encoded by CCE93372 or CCE92831.
- H+ + 3-sn-phosphatidyl-L-serine(1-) -> CO2 + phosphatidylethanolamine zwitterion in the cytosol. Phsophatidyl-L-serine carboxy-lyase (4.1.1.65), encoded by CCE92698.

Subsystem: Glycerophospholipid metabolism